Terpenoid backbone biosynthesis in Fusobacterium necrophorum (metagenomic species pangenome msp_0574c)
Subsystem of Gut microbiome atlas model msp_0574c, a genome-scale metabolic model of Fusobacterium necrophorum (metagenomic species pangenome msp_0574c). It holds 16 reactions.
The model file names no subsystems; reactions are grouped by the subsystem or pathway that their identifiers have in BiGG, VMH, KEGG or MetaCyc, so a group may be only a fragment of its pathway.

- 2 NAD + CoA + Mevalonic acid <=> 2 NADH + 2 H+ + HMG-CoA in the cytosol. (R)-Mevalonate:NAD+ oxidoreductase (CoA-acetylating) (EC 1.1.1.88), no gene assigned.
- ATP + 5-phosphomevalonate <=> ADP + 5-diphosphomevalonate in the cytosol. ATP:(R)-5-phosphomevalonate phosphotransferase (EC 2.7.4.2), no gene assigned.
- ATP + 5-diphosphomevalonate => ADP + Phosphate + CO2 + Isopentenyldiphosphate in the cytosol. ATP:(R)-5-diphosphomevalonate carboxy-lyase (dehydrating) (EC 4.1.1.33), no gene assigned.
- Isopentenyldiphosphate <=> DMAPP in the cytosol. Isopentenyl-diphosphate delta3-delta2-isomerase (EC 5.3.3.2), no gene assigned.
- Isopentenyldiphosphate + DMAPP => PPi + Geranyldiphosphate in the cytosol. Dimethylallyl-diphosphate:isopentenyl-diphosphate (EC 2.5.1.1, 2.5.1.10, 2.5.1.29), no gene assigned.
- Isopentenyldiphosphate + Geranyldiphosphate => PPi + Farnesyldiphosphate in the cytosol. Geranyl-diphosphate:isopentenyl-diphosphate geranyltrans-transferase (EC 2.5.1.1, 2.5.1.10, 2.5.1.29), no gene assigned.
- Isopentenyldiphosphate + Farnesyldiphosphate => PPi + Geranylgeranyl diphosphate in the cytosol. trans,trans-Farnesyl-diphosphate:isopentenyl-diphosphate (EC 2.5.1.29), no gene assigned.
- 7 Isopentenyldiphosphate + Farnesyldiphosphate => 7 PPi + all trans Decaprenyl diphosphate in the cytosol. decaprenyl synthase (EC 2.5.1.91), no gene assigned.
- 7 Isopentenyldiphosphate + trans,trans,cis-Geranylgeranyl diphosphate => 7 PPi + Bactoprenyl diphosphate in the cytosol. di-trans,poly-cis-Decaprenyl-diphosphate:isopentenyl-diphosphate (EC 2.5.1.31), no gene assigned.
- CTP + 2-C-methyl-D-erythritol4-phosphate <=> PPi + 4--cytidine5-diphospho-2-C-methyl-D-erythritol in the cytosol. CTP: 2-C-Methyl-D-erythritol 4-phosphate cytidylyltransferase (EC 2.7.7.60), no gene assigned.
- ATP + 4--cytidine5-diphospho-2-C-methyl-D-erythritol <=> ADP + 2-phospho-4--cytidine5-diphospho-2-C-methyl-D-erythritol in the cytosol. ATP: 4-(Cytidine 5'-diphospho)-2-C-methyl-D-erythritol (EC 2.7.1.148), no gene assigned.
- CMP + 2-C-methyl-D-erythritol2-4-cyclodiphosphate => 2-phospho-4--cytidine5-diphospho-2-C-methyl-D-erythritol in the cytosol. 2-Phospho-4-(cytidine 5'-diphospho)-2-C-methyl-D-erythritol (EC 4.6.1.12), no gene assigned.
- NADP + 2-C-methyl-D-erythritol4-phosphate <=> NADPH + H+ + 1-deoxy-D-xylulose5-phosphate in the cytosol. 1-Deoxy-D-xylulose-5-phosphate isomeroreductase (EC 1.1.1.267), no gene assigned.
- 2-C-methyl-D-erythritol2-4-cyclodiphosphate + 2 Reducedferredoxin <=> H2O + 1-Hydroxy-2-methyl-2-butenyl 4-diphosphate + 2 Oxidizedferredoxin in the cytosol. (E)-4-hydroxy-3-methylbut-2-en-1-yl-diphosphate:oxidized ferredoxinoxidoreductase (hydrating) (EC 1.17.7.1), no gene assigned.
- NADPH + H+ + 1-Hydroxy-2-methyl-2-butenyl 4-diphosphate => H2O + NADP + Isopentenyldiphosphate in the cytosol. isopentenyl-diphosphate:NAD(P)+ oxidoreductase (EC 1.17.1.2), no gene assigned.
- NADH + H+ + 1-Hydroxy-2-methyl-2-butenyl 4-diphosphate => H2O + NAD + DMAPP in the cytosol. 1-hydroxy-2-methyl-2-(E)-butenyl 4-diphosphate reductase (dmpp) (EC 1.17.1.2), no gene assigned.